blankName (saracardoso/Metabolic_Models): Transport reactions (part 11 of 22)
Organism: Homo sapiens
4034 reactions and 586 genes.

1583. Uptake of Hexadecanoate (MAR08996)
   ATP [cytosol] + CoA [cytosol] + myristic acid [extracellular] → AMP [cytosol] + myristoyl-CoA [cytosol] + PPi [cytosol]
   Evidence: PMID 10518211, 20086080, 12856180, 26635907
   MetaNetX MNXR104970 Closed in the default model.

1584. MAR00017
   SMCFA-blood-pool → 0.125 butyrate + 0.125 decanoic acid + 0.125 heptylic acid + 0.125 hexanoic acid + 0.125 nonanoic acid + 0.125 octanoic acid + 0.125 undecylic acid + 0.125 valeric acid  (extracellular) Closed in the default model.

1585. MAR00179
   decanoic acid [extracellular] → decanoic acid [cytosol]
   Genes: SLC27A6 or FABP3 or SLC27A1 or CD36 or SLC27A3 or FABP2 or FABP1 or FABP7 or FABP5 or SLC27A4 or FABP6 or FABP4 or FABP12 or FABP9
   Evidence: PMID 12856180, 12883891, 11023036, 1554704, 18021224, 4553030, 793184, 8725559, 8781017, 12739169 Closed in the default model.

1586. ATP-Binding Cassette (ABC) Tcdb:3.A.1.211.1 (MAR02386), EC 1.3.1.27
   ATP [cytosol] + decanoic acid [cytosol] + H2O [cytosol] → ADP [cytosol] + decanoic acid [extracellular] + H+ [cytosol] + Pi [cytosol]
   Genes: ABCA1
   Evidence: PMID 16858612
   MetaNetX MNXR105498

1587. MAR00170
   heptylic acid [extracellular] → heptylic acid [cytosol]
   Genes: SLC27A6 or FABP3 or SLC27A1 or CD36 or SLC27A3 or FABP2 or FABP1 or FABP7 or FABP5 or SLC27A4 or FABP6 or FABP4 or FABP12 or FABP9 Closed in the default model.

1588. MAR00167
   hexanoic acid [extracellular] ⇌ hexanoic acid [cytosol]
   Genes: SLC27A6 or FABP3 or SLC27A1 or CD36 or SLC27A3 or FABP2 or FABP1 or FABP7 or FABP5 or SLC27A4 or FABP6 or FABP4 or FABP12 or FABP9

1589. MAR00176
   nonanoic acid [extracellular] ⇌ nonanoic acid [cytosol]
   Genes: SLC27A6 or FABP3 or SLC27A1 or CD36 or SLC27A3 or FABP2 or FABP1 or FABP7 or FABP5 or SLC27A4 or FABP6 or FABP4 or FABP12 or FABP9

1590. MAR00173
   octanoic acid [extracellular] ⇌ octanoic acid [cytosol]
   Genes: SLC27A6 or FABP3 or SLC27A1 or CD36 or SLC27A3 or FABP2 or FABP1 or FABP7 or FABP5 or SLC27A4 or FABP6 or FABP4 or FABP12 or FABP9

1591. MAR00183
   undecylic acid [extracellular] → undecylic acid [cytosol]
   Genes: SLC27A6 or FABP3 or SLC27A1 or CD36 or SLC27A3 or FABP2 or FABP1 or FABP7 or FABP5 or SLC27A4 or FABP6 or FABP4 or FABP12 or FABP9 Closed in the default model.

1592. MAR00164
   valeric acid [extracellular] ⇌ valeric acid [cytosol]
   Genes: SLC27A6 or FABP3 or SLC27A1 or CD36 or SLC27A3 or FABP2 or FABP1 or FABP7 or FABP5 or SLC27A4 or FABP6 or FABP4 or FABP12 or FABP9

1593. MAR00440
   phytanic acid [extracellular] → phytanic acid [cytosol]

1594. MAR03478
   phytanic acid [cytosol] → phytanic acid [peroxisome]

1595. MAR00470
   ATP [cytosol] + bile-PC pool [cytosol] + H2O [cytosol] → ADP [cytosol] + bile-PC pool [extracellular] + H+ [cytosol] + Pi [cytosol]
   Genes: ABCB4
   Evidence: PMID 12663868, 16622704, 17404808
   MetaNetX MNXR102419

1596. MAR00770
   glucosylceramide pool [cytosol] ⇌ glucosylceramide pool [extracellular]
   Genes: GLTP

1597. Endocytosis of Glucosylceramide (MAR12055)
   ATP [Golgi apparatus] + glucosylceramide pool [extracellular] + H2O [Golgi apparatus] → ADP [Golgi apparatus] + glucosylceramide pool [Golgi apparatus] + H+ [Golgi apparatus] + Pi [Golgi apparatus] Closed in the default model.

1598. MAR08146
   glucosylceramide pool [cytosol] ⇌ glucosylceramide pool [Golgi apparatus]
   Genes: CERT1
   MetaNetX MNXR96646

1599. Vesicle Transport of Glucosylceramide from Golgi to Extracellular (MAR12054)
   glucosylceramide pool [Golgi apparatus] → glucosylceramide pool [extracellular]

1600. Endocytosis of Glucosylceramide (MAR12056)
   ATP [lysosome] + glucosylceramide pool [extracellular] + H2O [lysosome] → ADP [lysosome] + glucosylceramide pool [lysosome] + H+ [lysosome] + Pi [lysosome] Closed in the default model.

1601. MAR00769
   glucosylceramide pool [cytosol] ⇌ glucosylceramide pool [lysosome]

1602. MAR00782
   sphingosine-1-phosphate [cytosol] → sphingosine-1-phosphate [extracellular]
   MetaNetX MNXR100152 Closed in the default model.

1603. MAR03858
   D-lactate [extracellular] + H+ [extracellular] → D-lactate [cytosol] + H+ [cytosol]
   Genes: SLC16A8 or SLC16A6 or SLC16A7 or SLC16A3 or SLC16A1 or SLC16A4 or SLC16A5

1604. MAR08513
   D-lactate [cytosol] + H+ [cytosol] ⇌ D-lactate [mitochondria] + H+ [mitochondria]
   Genes: SLC16A1
   MetaNetX MNXR97503

1605. MAR03959
   O2- [cytosol] ⇌ O2- [extracellular]
   MetaNetX MNXR102089

1606. MAR03964
   ATP + H2O → ADP + H+ + Pi  (cytosol)
   Rhea 13066, 13065; KEGG R00086 Closed in the default model.

1607. MAR04062
   pyridoxal [cytosol] ⇌ pyridoxal [extracellular]
   Evidence: PMID 14977409, 4469603
   Rhea 28465, 28462; MetaNetX MNXR103370

1608. MAR04063
   pyridoxal-phosphate [cytosol] ⇌ pyridoxal-phosphate [extracellular]
   Evidence: PMID 14977409
   MetaNetX MNXR103359

1609. MAR04249
   xanthurenate [cytosol] ⇌ xanthurenate [extracellular]
   Evidence: PMID 18124509, 6027578
   MetaNetX MNXR105432

1610. MAR04432
   methylimidazoleacetic acid [cytosol] ⇌ methylimidazoleacetic acid [extracellular]
   MetaNetX MNXR94920

1611. MAR04847
   adenine [cytosol] ⇌ adenine [extracellular]
   Genes: SLC29A2
   Evidence: PMID 12838422, 168203, 3728675, 8438778, 12006583, 14747464, 16595656, 17187757, 17279066, 6778226, 7479738, 7419607, 1260500
   MetaNetX MNXR95445

1612. MAR04848
   hypoxanthine [cytosol] ⇌ hypoxanthine [extracellular]
   Genes: SLC29A2
   Evidence: PMID 12838422, 168203, 3728675, 8438778, 12006583, 14747464, 16595656, 17187757, 17279066, 6778226, 7479738, 7419607, 1260500
   MetaNetX MNXR100749

1613. MAR04873
   NH3 [cytosol] → NH3 [extracellular]
   Genes: RHAG
   Evidence: PMID 3888072
   MetaNetX MNXR101951 Closed in the default model.

1614. MAR04882
   uracil [cytosol] ⇌ uracil [extracellular]
   Genes: SLC29A2
   Evidence: PMID 12838422, 168203, 3728675, 8438778, 12006583, 14747464, 16595656, 17187757, 17279066, 6778226, 7479738, 7419607, 1260500
   Rhea 27320, 27318; MetaNetX MNXR105147

1615. MAR04885
   H2O [cytosol] ⇌ H2O [extracellular]
   Genes: AQP6 or SLC5A1 or AQP8 or AQP10 or AQP5 or AQP7 or AQP3 or AQP2 or AQP4 or AQP1 or AQP7B
   Evidence: PMID 3888072, 4684694
   Rhea 29670, 29667; MetaNetX MNXR98641

1616. MAR04896
   O2 [cytosol] → O2 [extracellular]
   MetaNetX MNXR102090 Closed in the default model.

1617. MAR04910
   3 Na+ [extracellular] + Pi [extracellular] → 3 Na+ [cytosol] + Pi [cytosol]
   Genes: SLC17A2 or SLC17A3 or SLC17A1 or SLC34A1 or SLC17A4 or SLC34A2
   Evidence: PMID 12750889, 12759754, 12806205, 12811560
   MetaNetX MNXR102874 Closed in the default model.

1618. MAR04911
   3 Na+ [extracellular] + 2 Pi [extracellular] → 3 Na+ [cytosol] + 2 Pi [cytosol]
   Genes: SLC20A1 or SLC20A2
   MetaNetX MNXR102875

1619. MAR04912
   2 Na+ [extracellular] + Pi [extracellular] → 2 Na+ [cytosol] + Pi [cytosol]
   Genes: SLC20A1 or SLC20A2 or SLC34A3
   MetaNetX MNXR102876

1620. MAR04919
   CO2 [cytosol] ⇌ CO2 [extracellular]
   Evidence: PMID 3888072, 911815
   MetaNetX MNXR96810

1621. MAR04938
   3 Na+ [extracellular] + succinate [extracellular] → 3 Na+ [cytosol] + succinate [cytosol]
   Genes: SLC13A3
   Evidence: PMID 12739168, 12915942
   MetaNetX MNXR104625 Closed in the default model.

1622. MAR04939
   2 Na+ [extracellular] + succinate [extracellular] → 2 Na+ [cytosol] + succinate [cytosol]
   Genes: SLC13A2
   MetaNetX MNXR104624 Closed in the default model.

1623. MAR04947
   UTP [cytosol] → UTP [extracellular]
   Evidence: PMID 179827, 9305892
   MetaNetX MNXR105176 Closed in the default model.

1624. MAR04948
   acetaldehyde [cytosol] ⇌ acetaldehyde [extracellular]
   MetaNetX MNXR95212

1625. MAR04949
   urea [cytosol] → urea [extracellular]
   Genes: AQP9 or SLC14A2 or SLC14A1
   Evidence: PMID 10505683, 10747366, 11546670, 12571750, 12856182, 8514890, 9124577
   Rhea 32802, 32799; MetaNetX MNXR105156 Closed in the default model.

1626. MAR08861
   H2O [cytosol] + urea [cytosol] ⇌ H2O [extracellular] + urea [extracellular]
   Genes: SLC14A2 or SLC14A1
   MetaNetX MNXR105156

1627. MAR04969
   nicotinamide [cytosol] ⇌ nicotinamide [extracellular]
   Evidence: PMID 17928533
   MetaNetX MNXR101918

1628. MAR04980
   thymine [cytosol] ⇌ thymine [extracellular]
   Genes: SLC29A2
   Evidence: PMID 12838422, 168203, 3728675, 8438778, 12006583, 14747464, 16595656, 17187757, 17279066, 6778226, 7479738, 7419607, 1260500
   MetaNetX MNXR104853

1629. MAR04985
   guanine [cytosol] ⇌ guanine [extracellular]
   Genes: SLC29A2
   Evidence: PMID 12838422, 168203, 3728675, 8438778, 12006583, 14747464, 16595656, 17187757, 17279066, 6778226, 7479738, 7419607, 1260500
   MetaNetX MNXR100465

1630. MAR04990
   H2S [cytosol] ⇌ H2S [extracellular]
   MetaNetX MNXR105404

1631. MAR04993
   pyridoxine [cytosol] ⇌ pyridoxine [extracellular]
   Evidence: PMID 14977409
   Rhea 28473, 28470; MetaNetX MNXR103364

1632. MAR04994
   spermidine [cytosol] ⇌ spermidine [extracellular]
   Genes: SLC22A1
   Evidence: PMID 1526979
   Rhea 35042, 35039; MetaNetX MNXR104495

1633. MAR04996
   glucosamine [extracellular] → glucosamine [cytosol]
   Genes: SLC2A1 or SLC2A2 or SLC2A4
   Evidence: PMID 12750891
   MetaNetX MNXR100035

1634. MAR05000
   ethanol [cytosol] ⇌ ethanol [extracellular]
   Rhea 35270, 35267; MetaNetX MNXR97980

1635. MAR05002
   ribitol [cytosol] ⇌ ribitol [extracellular]
   Evidence: PMID 15234337
   MetaNetX MNXR103438

1636. MAR05005
   bilirubin [extracellular] + Na+ [extracellular] → bilirubin [cytosol] + Na+ [cytosol]
   Genes: CP
   Evidence: PMID 11023036, 1554704, 18021224, 4553030, 8725559
   MetaNetX MNXR105407 Closed in the default model.

1637. MAR05009
   NO [cytosol] ⇌ NO [extracellular]
   MetaNetX MNXR101998

1638. MAR05010
   pyridoxamine [cytosol] ⇌ pyridoxamine [extracellular]
   Evidence: PMID 14977409
   Rhea 28469, 28466; MetaNetX MNXR103358

1639. MAR05011
   methylglyoxal [cytosol] ⇌ methylglyoxal [extracellular]
   MetaNetX MNXR101755

1640. MAR05020
   D-3-amino-isobutanoate [cytosol] → D-3-amino-isobutanoate [extracellular]

1641. MAR05023
   NH4+ [cytosol] → NH4+ [extracellular]
   Genes: RHAG
   Rhea 28750, 28747; MetaNetX MNXR101951 Closed in the default model.

1642. MAR05198
   albumin [cytosol] → albumin [extracellular]
   Evidence: PMID 15843442, 2396980, 3578517, 9160046 Closed in the default model.

1643. MAR05197
   albumin [extracellular] → albumin [lysosome]
   Evidence: PMID 15843442, 2396980, 3578517, 9160046 Closed in the default model.

1644. MAR05200
   antichymotrypsin [cytosol] → antichymotrypsin [extracellular] Closed in the default model.

1645. MAR05199
   antichymotrypsin [extracellular] → antichymotrypsin [lysosome] Closed in the default model.

1646. MAR05202
   antitrypsin [cytosol] → antitrypsin [extracellular]
   Evidence: PMID 12023832, 15843442, 2396980, 3578517, 7544533, 9160046 Closed in the default model.

1647. MAR05201
   antitrypsin [extracellular] → antitrypsin [lysosome]
   Evidence: PMID 12023832, 15843442, 2396980, 3578517, 7544533, 9160046 Closed in the default model.

1648. MAR05206
   apoA1 [cytosol] ⇌ apoA1 [extracellular]
   Evidence: PMID 15976321, 16680030
   MetaNetX MNXR105391

1649. MAR05204
   apoA1 [extracellular] → apoA1 [lysosome]
   Evidence: PMID 12006608 Closed in the default model.

1650. MAR05213
   fibrinogen [cytosol] → fibrinogen [extracellular]
   Evidence: PMID 10766195, 11460506, 18676163, 2695254 Closed in the default model.

1651. MAR05212
   fibrinogen [extracellular] → fibrinogen [lysosome]
   Evidence: PMID 10766195, 11460506, 18676163, 2695254 Closed in the default model.

1652. MAR05215
   haptoglobin [cytosol] → haptoglobin [extracellular] Closed in the default model.

1653. MAR05214
   haptoglobin [extracellular] → haptoglobin [lysosome] Closed in the default model.

1654. MAR05216
   plasminogen [cytosol] → plasminogen [extracellular] Closed in the default model.

1655. MAR05217
   plasminogen [extracellular] → plasminogen [lysosome] Closed in the default model.

1656. MAR05219
   prothrombin [cytosol] → prothrombin [extracellular] Closed in the default model.

1657. MAR05218
   prothrombin [extracellular] → prothrombin [lysosome] Closed in the default model.

1658. MAR05221
   MAM00186c [cytosol] ⇌ MAM00186s [extracellular]

1659. MAR05220
   MAM00186s [extracellular] → MAM00186l [lysosome] Closed in the default model.

1660. MAR05231
   LPL [cytosol] → LPL [extracellular] Closed in the default model.

1661. MAR05232
   HDL remnant [extracellular] → HDL remnant [lysosome] Closed in the default model.

1662. MAR05236
   HDL [endoplasmic reticulum] → HDL [extracellular] Closed in the default model.

1663. MAR05237
   LDL remnant [extracellular] → LDL remnant [lysosome]

1664. MAR05240
   LDL [endoplasmic reticulum] → LDL [extracellular] Closed in the default model.

1665. MAR05246
   chylomicron remnant [extracellular] → chylomicron remnant [lysosome]
   Genes: LDLR

1666. MAR05295, EC 3.6.3.9
   ATP [cytosol] + H2O [cytosol] + K+ [extracellular] + Na+ [cytosol] → ADP [cytosol] + H+ [cytosol] + K+ [cytosol] + Na+ [extracellular] + Pi [cytosol]
   Genes: (ATP1B4 and FXYD2 and ATP1A1) or (ATP1A2 and ATP1B2 and FXYD2) or (ATP1A2 and ATP1B3 and FXYD2) or (ATP1B4 and ATP1A3 and FXYD2) or (ATP1A3 and FXYD2 and ATP1B1) or (ATP1A3 and ATP1B2 and FXYD2) or (ATP1B3 and ATP1A3 and FXYD2) or (ATP1B4 and ATP1A4 and FXYD2) or (ATP1A4 and FXYD2 and ATP1B1) or (ATP1B2 and ATP1A4 and FXYD2) or (ATP1B3 and ATP1A4 and FXYD2) or (FXYD2 and ATP1B1 and ATP1A1) or (ATP1B2 and FXYD2 and ATP1A1) or (ATP1B3 and FXYD2 and ATP1A1) or (ATP1A2 and ATP1B4 and FXYD2) or (ATP1A2 and FXYD2 and ATP1B1)
   Evidence: PMID 2835623, 6258180 Closed in the default model.

1667. MAR05296
   methanol [cytosol] ⇌ methanol [extracellular]
   Rhea 34874, 34871; MetaNetX MNXR101464

1668. MAR05303
   ATP [cytosol] ⇌ ATP [extracellular]
   Evidence: PMID 10913128, 11147574, 11557556, 12269403, 14613890, 15210701, 15958381, 17124168, 179827, 18697206, 3031070, 3244197, 9305892
   MetaNetX MNXR96140

1669. MAR05413
   H+ [extracellular] + Pi [extracellular] → H+ [cytosol] + Pi [cytosol]
   Genes: SLC20A1 or SLC20A2
   Rhea 29941, 29939; MetaNetX MNXR102872

1670. MAR05429
   ATP [cytosol] + H2O [cytosol] + 2 K+ [extracellular] + 3 Na+ [cytosol] → ADP [cytosol] + H+ [cytosol] + 2 K+ [cytosol] + 3 Na+ [extracellular] + Pi [cytosol]
   Genes: (ATP1B4 and FXYD2 and ATP1A1) or (ATP1A2 and ATP1B2 and FXYD2) or (ATP1A2 and ATP1B3 and FXYD2) or (ATP1B4 and ATP1A3 and FXYD2) or (ATP1A3 and FXYD2 and ATP1B1) or (ATP1A3 and ATP1B2 and FXYD2) or (ATP1B3 and ATP1A3 and FXYD2) or (ATP1B4 and ATP1A4 and FXYD2) or (ATP1A4 and FXYD2 and ATP1B1) or (ATP1B2 and ATP1A4 and FXYD2) or (ATP1B3 and ATP1A4 and FXYD2) or (FXYD2 and ATP1B1 and ATP1A1) or (ATP1B2 and FXYD2 and ATP1A1) or (ATP1B3 and FXYD2 and ATP1A1) or (ATP1A2 and ATP1B4 and FXYD2) or (ATP1A2 and FXYD2 and ATP1B1)
   MetaNetX MNXR102073 Closed in the default model.

1671. MAR05430
   H+ [cytosol] + Na+ [extracellular] → H+ [extracellular] + Na+ [cytosol]
   Genes: SLC9A3 or SLC9A1 or SLC9A2 or SLC9A5 or SLC9A4 or SLC9A9
   MetaNetX MNXR101803 Closed in the default model.

1672. MAR05433
   K+ [cytosol] → K+ [extracellular]
   Genes: (ABCC8 and KCNJ8) or (ABCC9 and KCNJ8) or (ABCC8 and KCNJ11) or (ABCC9 and KCNJ11)
   MetaNetX MNXR100950 Closed in the default model.

1673. MAR05435
   2 Na+ [extracellular] + taurolithocholate [extracellular] → 2 Na+ [cytosol] + taurolithocholate [cytosol]
   Genes: SLC10A1 or SLC10A2
   Evidence: PMID 11076396, 11819755, 17404808, 6384004
   MetaNetX MNXR105481 Closed in the default model.

1674. MAR05436
   glycolithocholate [extracellular] + 2 Na+ [extracellular] → glycolithocholate [cytosol] + 2 Na+ [cytosol]
   Genes: SLC10A1 or SLC10A2
   Evidence: PMID 11076396, 11819755, 17404808, 6384004
   MetaNetX MNXR105482

1675. MAR05437
   2 Na+ [extracellular] + tauroursodeoxycholate [extracellular] → 2 Na+ [cytosol] + tauroursodeoxycholate [cytosol]
   Genes: SLC10A1 or SLC10A2
   Evidence: PMID 11076396, 11819755, 17404808, 6384004
   MetaNetX MNXR105483

1676. MAR05438
   glycoursodeoxycholate [extracellular] + 2 Na+ [extracellular] → glycoursodeoxycholate [cytosol] + 2 Na+ [cytosol]
   Genes: SLC10A1 or SLC10A2
   Evidence: PMID 11076396, 11819755, 17404808, 6384004
   MetaNetX MNXR105484

1677. MAR05440
   bilirubin [extracellular] → bilirubin [cytosol]
   Evidence: PMID 12883891, 12856180, 11023036, 1554704, 18021224, 4553030, 793184, 8725559, 8781017, 12739169
   MetaNetX MNXR96262 Closed in the default model.

1678. MAR05993
   citrate [extracellular] + H+ [extracellular] → citrate [cytosol] + H+ [cytosol]
   Rhea 32125, 32123; MetaNetX MNXR96746

1679. MAR05994
   citrate [extracellular] + Na+ [extracellular] → citrate [cytosol] + Na+ [cytosol]
   Genes: SLC13A2 or SLC13A5
   MetaNetX MNXR96748 Closed in the default model.

1680. MAR05995
   citrate [extracellular] + 2 Na+ [extracellular] → citrate [cytosol] + 2 Na+ [cytosol]
   Genes: SLC13A2
   MetaNetX MNXR96749 Closed in the default model.

1681. MAR05996
   citrate [extracellular] + 3 Na+ [extracellular] → citrate [cytosol] + 3 Na+ [cytosol]
   Genes: SLC7A6 or SLC13A3
   Evidence: PMID 12739168, 12915942 Closed in the default model.

1682. MAR05997
   citrate [extracellular] + 4 Na+ [extracellular] → citrate [cytosol] + 4 Na+ [cytosol]
   Genes: SLC13A5
   Evidence: PMID 12915942
   MetaNetX MNXR96751 Closed in the default model.

1683. MAR06057
   Na+ [extracellular] + Pi [extracellular] → Na+ [cytosol] + Pi [cytosol]
   Genes: SLC17A1
   Evidence: PMID 12811560
   MetaNetX MNXR102849 Closed in the default model.

1684. MAR06247
   prostaglandin F2alpha [extracellular] → prostaglandin F2alpha [cytosol]
   Genes: SLC22A2 or SLC22A3 or SLCO2A1 or SLC22A1
   Evidence: PMID 12883891, 12856180, 11023036, 1554704, 18021224, 4553030, 793184, 8725559, 8781017, 12739169
   Rhea 50989, 50988 Closed in the default model.

1685. MAR06252
   20-hydroxy-arachidonate [cytosol] → 20-hydroxy-arachidonate [extracellular]
   Evidence: PMID 12883891, 12856180, 11023036, 1554704, 18021224, 4553030, 793184, 8725559, 8781017, 12739169
   MetaNetX MNXR106235 Closed in the default model.

1686. MAR06266
   prostaglandin D2 [extracellular] → prostaglandin D2 [cytosol]
   Genes: SLCO2A1
   Evidence: PMID 12883891, 12856180, 11023036, 1554704, 18021224, 4553030, 793184, 8725559, 8781017, 12739169
   Rhea 50977, 50976; MetaNetX MNXR106245 Closed in the default model.

1687. MAR06406
   ATP [cytosol] + H2O [cytosol] + lipoic acid [extracellular] + 2 Na+ [extracellular] → ADP [cytosol] + H+ [cytosol] + lipoic acid [cytosol] + 2 Na+ [cytosol] + Pi [cytosol]
   Genes: SLC5A6
   Evidence: PMID 16415531
   MetaNetX MNXR101093

1688. MAR06424
   alpha-tocotrienol [cytosol] ⇌ alpha-tocotrienol [extracellular]
   MetaNetX MNXR96147

1689. MAR06439
   gamma-tocotrienol [extracellular] → gamma-tocotrienol [cytosol] Closed in the default model.

1690. MAR06440
   gamma-tocotrienol [cytosol] → gamma-tocotrienol [endoplasmic reticulum] Closed in the default model.

1691. MAR06462
   gamma-tocopherol [cytosol] ⇌ gamma-tocopherol [extracellular]

1692. MAR06474
   alpha-tocopherol [cytosol] ⇌ alpha-tocopherol [extracellular]
   Genes: NPC1L1 and SCARB1
   MetaNetX MNXR96146

1693. MAR06512
   FAD [cytosol] ⇌ FAD [extracellular]
   Genes: MTREX or PHPT1 or MTMR1 or PLPP1 or TRNT1 or MTMR2 or SGPP1 or MTMR6 or PLPP2 or PLPP3 or SGPP2
   Evidence: PMID 14977409, 17466261
   MetaNetX MNXR99217

1694. MAR06516
   hydrogen-cyanide [cytosol] ⇌ hydrogen-cyanide [extracellular]
   MetaNetX MNXR96957

1695. MAR06628
   retinol [extracellular] → retinol [cytosol]
   Genes: (RBP1 and STRA6 and RBP4) or (RBP2 and STRA6 and RBP4)

1696. MAR06629
   retinol [cytosol] ⇌ retinol [endoplasmic reticulum]

1697. MAR07109
   benzo[a]pyrene [extracellular] → benzo[a]pyrene [cytosol] Closed in the default model.

1698. MAR07111
   naphthalene [extracellular] → naphthalene [cytosol] Closed in the default model.

1699. MAR07113
   aflatoxin B1 [extracellular] → aflatoxin B1 [cytosol] Closed in the default model.

1700. MAR07115
   trichloroethene [extracellular] → trichloroethene [cytosol] Closed in the default model.

1701. MAR07117
   bromobenzene [extracellular] → bromobenzene [cytosol] Closed in the default model.

1702. MAR07119
   7,12-dimethylbenz[a]anthracene [extracellular] → 7,12-dimethylbenz[a]anthracene [cytosol] Closed in the default model.

1703. MAR07121
   4-(n-nitrosomethylamino)-1-(3-pyridyl)-1-butanone [extracellular] → 4-(n-nitrosomethylamino)-1-(3-pyridyl)-1-butanone [cytosol]

1704. MAR07123
   1-nitronaphthalene [extracellular] → 1-nitronaphthalene [cytosol] Closed in the default model.

1705. MAR07125
   1,1-dichloroethylene [extracellular] → 1,1-dichloroethylene [cytosol] Closed in the default model.

1706. MAR07127
   1,2-dibromoethane [extracellular] → 1,2-dibromoethane [cytosol] Closed in the default model.

1707. MAR07223
   heparan sulfate proteoglycan [Golgi apparatus] → heparan sulfate proteoglycan [extracellular]
   MetaNetX MNXR100739

1708. MAR07224
   heparan sulfate proteoglycan [extracellular] → heparan sulfate proteoglycan [lysosome]
   MetaNetX MNXR100739

1709. MAR07253
   xylitol [cytosol] ⇌ xylitol [extracellular]
   MetaNetX MNXR105264

1710. MAR07372
   keratan sulfate I [Golgi apparatus] → keratan sulfate I [extracellular]
   MetaNetX MNXR100945 Closed in the default model.

1711. MAR07374
   keratan sulfate I [extracellular] → keratan sulfate I [lysosome]
   MetaNetX MNXR100945

1712. MAR07453
   keratan sulfate II (core 2-linked) [Golgi apparatus] → keratan sulfate II (core 2-linked) [extracellular]
   MetaNetX MNXR100943

1713. MAR07454
   keratan sulfate II (core 2-linked) [extracellular] → keratan sulfate II (core 2-linked) [lysosome]
   MetaNetX MNXR100943

1714. MAR07482
   keratan sulfate II (core 4-linked) [Golgi apparatus] → keratan sulfate II (core 4-linked) [extracellular]
   MetaNetX MNXR100944

1715. MAR07483
   keratan sulfate II (core 4-linked) [extracellular] → keratan sulfate II (core 4-linked) [lysosome]
   MetaNetX MNXR100944

1716. MAR07499
   chondroitin sulfate A (GalNAc4S-GlcA) proteoglycan [Golgi apparatus] → chondroitin sulfate A (GalNAc4S-GlcA) proteoglycan [extracellular]
   Genes: SLC29A2
   MetaNetX MNXR96930

1717. MAR07500
   chondroitin sulfate A (GalNAc4S-GlcA) proteoglycan [extracellular] → chondroitin sulfate A (GalNAc4S-GlcA) proteoglycan [lysosome]
   MetaNetX MNXR96930

1718. MAR07511
   chondroitin sulfate B - dermatan sulfate (IdoA2S-GalNAc4S) proteoglycan [Golgi apparatus] → chondroitin sulfate B - dermatan sulfate (IdoA2S-GalNAc4S) proteoglycan [extracellular]
   MetaNetX MNXR96931 Closed in the default model.

1719. MAR07512
   chondroitin sulfate B - dermatan sulfate (IdoA2S-GalNAc4S) proteoglycan [extracellular] → chondroitin sulfate B - dermatan sulfate (IdoA2S-GalNAc4S) proteoglycan [lysosome]
   MetaNetX MNXR96931

1720. MAR07523
   chondroitin sulfate C (GalNAc6S-GlcA) proteoglycan [Golgi apparatus] → chondroitin sulfate C (GalNAc6S-GlcA) proteoglycan [extracellular]
   MetaNetX MNXR96932 Closed in the default model.

1721. MAR07524
   chondroitin sulfate C (GalNAc6S-GlcA) proteoglycan [extracellular] → chondroitin sulfate C (GalNAc6S-GlcA) proteoglycan [lysosome]
   MetaNetX MNXR96932

1722. MAR07539
   chondroitin sulfate D (GlcNAc6S-GlcA2S) proteoglycan [Golgi apparatus] → chondroitin sulfate D (GlcNAc6S-GlcA2S) proteoglycan [extracellular]
   MetaNetX MNXR96933 Closed in the default model.

1723. MAR07540
   chondroitin sulfate D (GlcNAc6S-GlcA2S) proteoglycan [extracellular] → chondroitin sulfate D (GlcNAc6S-GlcA2S) proteoglycan [lysosome]
   MetaNetX MNXR96933

1724. MAR07555
   chondroitin sulfate E (GalNAc4,6diS-GlcA) proteoglycan [Golgi apparatus] → chondroitin sulfate E (GalNAc4,6diS-GlcA) proteoglycan [extracellular]
   MetaNetX MNXR96934 Closed in the default model.

1725. MAR07556
   chondroitin sulfate E (GalNAc4,6diS-GlcA) proteoglycan [extracellular] → chondroitin sulfate E (GalNAc4,6diS-GlcA) proteoglycan [lysosome]
   MetaNetX MNXR96934

1726. MAR07579
   PA6 [Golgi apparatus] → PA6 [extracellular]
   MetaNetX MNXR104153

1727. MAR07581
   PA6 [extracellular] → PA6 [lysosome]
   MetaNetX MNXR104153

1728. MAR07583
   n2m2nmasn [Golgi apparatus] ⇌ n2m2nmasn [extracellular]
   MetaNetX MNXR101795

1729. MAR07584
   n2m2nmasn [extracellular] → n2m2nmasn [lysosome]
   MetaNetX MNXR101795

1730. MAR07608
   2-acetyl-1-alkyl-sn-glycero-3-phosphocholine [cytosol] ⇌ 2-acetyl-1-alkyl-sn-glycero-3-phosphocholine [extracellular]
   MetaNetX MNXR102327

1731. MAR07609
   1-organyl-2-lyso-sn-glycero-3-phosphocholine [cytosol] → 1-organyl-2-lyso-sn-glycero-3-phosphocholine [extracellular] Closed in the default model.

1732. MAR07634
   3 5-hydroxy-L-tryptophan [cytosol] + 2 ATP [cytosol] + 2 H2O [cytosol] → 3 5-hydroxy-L-tryptophan [extracellular] + 2 ADP [cytosol] + 2 H+ [cytosol] + 2 Pi [cytosol]
   Genes: SLC18A1 or SLC18A2
   MetaNetX MNXR95084

1733. MAR07635
   3 adrenaline [cytosol] + 2 ATP [cytosol] + 2 H2O [cytosol] → 2 ADP [cytosol] + 3 adrenaline [extracellular] + 2 H+ [cytosol] + 2 Pi [cytosol]
   Genes: SLC18A1 or SLC18A2
   MetaNetX MNXR95488

1734. MAR07679
   1-methylnicotinamide [cytosol] + ATP [cytosol] + H2O [cytosol] → 1-methylnicotinamide [extracellular] + ADP [cytosol] + H+ [cytosol] + Pi [cytosol]
   MetaNetX MNXR94710 Closed in the default model.

1735. MAR09618
   1-methylnicotinamide [cytosol] ⇌ 1-methylnicotinamide [extracellular]
   Genes: SLC22A2 or SLC22A1

1736. MAR07680
   cys-gly [extracellular] + 2 H+ [extracellular] → cys-gly [cytosol] + 2 H+ [cytosol]
   Genes: SLC15A1 or SLC15A2 Closed in the default model.

1737. MAR07690
   PNP [cytosol] → PNP [extracellular]
   MetaNetX MNXR95043 Closed in the default model.

1738. MAR07691
   ATP [cytosol] + cAMP [cytosol] + H2O [cytosol] → ADP [cytosol] + cAMP [extracellular] + H+ [cytosol] + Pi [cytosol]
   Genes: ABCC5 or ABCC11 or ABCC4
   MetaNetX MNXR96448

1739. MAR07692
   ATP [cytosol] + cGMP [cytosol] + H2O [cytosol] → ADP [cytosol] + cGMP [extracellular] + H+ [cytosol] + Pi [cytosol]
   Genes: ABCC5 or ABCC11 or ABCC4
   MetaNetX MNXR96659

1740. MAR07735
   heme [cytosol] → heme [extracellular]
   Genes: SLC46A1
   Evidence: PMID 17129779
   MetaNetX MNXR102625 Closed in the default model.

1741. MAR07774
   NAD+ [cytosol] → NAD+ [extracellular]

1742. MAR07781
   ADP [cytosol] → ADP [extracellular]
   MetaNetX MNXR98232

1743. MAR07787
   CTP [cytosol] → CTP [extracellular] Closed in the default model.

1744. MAR07798
   CO [cytosol] ⇌ CO [extracellular]
   MetaNetX MNXR96863

1745. MAR07896
   ethanolamine [cytosol] ⇌ ethanolamine [extracellular]
   Rhea 32750, 32747

1746. MAR07898
   ITP [cytosol] ⇌ ITP [extracellular]

1747. MAR07900
   dITP [cytosol] ⇌ dITP [extracellular]

1748. MAR07903
   malonate [cytosol] → malonate [extracellular]
   Rhea 33118, 33115 Closed in the default model.

1749. MAR07904
   Na+ [extracellular] + selenate [extracellular] → Na+ [cytosol] + selenate [cytosol]
   Genes: SLC13A1
   MetaNetX MNXR104326 Closed in the default model.

1750. MAR07905
   ADP-ribose [cytosol] ⇌ ADP-ribose [extracellular]
   Genes: CD38
   MetaNetX MNXR95481

1751. MAR07906
   dihydroneopterin [cytosol] ⇌ dihydroneopterin [extracellular]

1752. MAR07961
   6beta-hydroxytestosterone [cytosol] → 6beta-hydroxytestosterone [extracellular]
   MetaNetX MNXR95098 Closed in the default model.

1753. MAR07964
   ATP [cytosol] + estrone-glucuronide [cytosol] + H2O [cytosol] → ADP [cytosol] + estrone-glucuronide [extracellular] + H+ [cytosol] + Pi [cytosol]
   Genes: ABCC3
   MetaNetX MNXR97961

1754. MAR07967
   androsterone-glucuronide [cytosol] + ATP [cytosol] + H2O [cytosol] → ADP [cytosol] + androsterone-glucuronide [extracellular] + H+ [cytosol] + Pi [cytosol]
   Genes: ABCC1
   MetaNetX MNXR95836

1755. MAR07975
   5alpha-dihydrotestosterone-sulfate [cytosol] ⇌ 5alpha-dihydrotestosterone-sulfate [extracellular]
   MetaNetX MNXR95059

1756. MAR07979
   testosterone sulfate [cytosol] → testosterone sulfate [extracellular]
   MetaNetX MNXR104958 Closed in the default model.

1757. MAR07982
   ATP [cytosol] + etiocholan-3alpha-ol-17-one 3-glucuronide [cytosol] + H2O [cytosol] → ADP [cytosol] + etiocholan-3alpha-ol-17-one 3-glucuronide [extracellular] + H+ [cytosol] + Pi [cytosol]
   Genes: ABCC1
   MetaNetX MNXR95623

1758. MAR07986
   16-glucuronide-estriol [cytosol] + ATP [cytosol] + H2O [cytosol] → 16-glucuronide-estriol [extracellular] + ADP [cytosol] + H+ [cytosol] + Pi [cytosol]
   Genes: ABCC1
   MetaNetX MNXR97958

1759. MAR07990
   5alpha-dihydrotestosterone-glucuronide [cytosol] + ATP [cytosol] + H2O [cytosol] → 5alpha-dihydrotestosterone-glucuronide [extracellular] + ADP [cytosol] + H+ [cytosol] + Pi [cytosol]
   Genes: ABCC1
   MetaNetX MNXR95056

1760. MAR07994
   vitamin D2 [cytosol] ⇌ vitamin D2 [extracellular]
   MetaNetX MNXR105201

1761. MAR07997
   25-hydroxyvitamin D2 [cytosol] ⇌ 25-hydroxyvitamin D2 [extracellular]
   MetaNetX MNXR94737

1762. MAR08010
   calcidiol [cytosol] ⇌ calcidiol [extracellular]
   MetaNetX MNXR94739

1763. MAR08023
   [protein]-L-lysine [cytosol] → [protein]-L-lysine [extracellular] Closed in the default model.

1764. Peptide (Lysine) Nuclear Transport via Diffusion (MAR01597), EC 3.1.4.17
   [protein]-L-lysine [extracellular] → [protein]-L-lysine [nucleus]
   MetaNetX MNXR102489 Closed in the default model.

1765. MAR08024
   [protein]-L-lysine [cytosol] ⇌ [protein]-L-lysine [nucleus]
   MetaNetX MNXR102489

1766. MAR08031
   debrisoquin [cytosol] ⇌ debrisoquin [extracellular]
   Genes: SLC22A2
   MetaNetX MNXR97225

1767. MAR08033
   4-hydroxy-debrisoquine [cytosol] ⇌ 4-hydroxy-debrisoquine [extracellular]
   MetaNetX MNXR95014

1768. MAR08035
   4-nitrocatechol [cytosol] → 4-nitrocatechol [extracellular]
   MetaNetX MNXR94732 Closed in the default model.

1769. MAR08039
   coumarin [cytosol] → coumarin [extracellular]
   MetaNetX MNXR96867 Closed in the default model.

1770. MAR08041
   umbelliferone [cytosol] → umbelliferone [extracellular]
   MetaNetX MNXR100576 Closed in the default model.

1771. MAR08042
   antipyrine [cytosol] ⇌ antipyrine [extracellular]
   MetaNetX MNXR95847

1772. MAR08044
   edaravone [cytosol] ⇌ edaravone [extracellular]
   MetaNetX MNXR97518

1773. MAR08045
   omeprazole [cytosol] ⇌ omeprazole [extracellular]
   MetaNetX MNXR102184

1774. MAR08047
   5-hydroxy-omeprazole [cytosol] ⇌ 5-hydroxy-omeprazole [extracellular]
   MetaNetX MNXR95079

1775. MAR08048
   paclitaxel [cytosol] → paclitaxel [extracellular]
   MetaNetX MNXR104736 Closed in the default model.

1776. MAR08050
   6-hydroxypaclitaxel [cytosol] → 6-hydroxypaclitaxel [extracellular]
   MetaNetX MNXR100742 Closed in the default model.

1777. MAR08051
   tolbutamide [cytosol] → tolbutamide [extracellular]
   MetaNetX MNXR104915 Closed in the default model.

1778. MAR08053
   4-hydroxy-tolbutamide [cytosol] → 4-hydroxy-tolbutamide [extracellular]
   MetaNetX MNXR95037 Closed in the default model.

1779. MAR08054
   nifedipine [cytosol] → nifedipine [extracellular]
   MetaNetX MNXR101962 Closed in the default model.

1780. MAR08056
   hydroxy-nifedipine [cytosol] → hydroxy-nifedipine [extracellular] Closed in the default model.

1781. MAR08057
   ebastine [cytosol] → ebastine [extracellular]
   MetaNetX MNXR96689 Closed in the default model.

1782. MAR08061
   hydroxylated-ebastine [cytosol] → hydroxylated-ebastine [extracellular]
   MetaNetX MNXR97870 Closed in the default model.

1783. MAR08073
   deoxyribose [cytosol] ⇌ deoxyribose [extracellular]
   MetaNetX MNXR97789

1784. MAR08079
   2-methylcitrate [cytosol] ⇌ 2-methylcitrate [extracellular]
   MetaNetX MNXR94811

1785. MAR08080
   3,4-dihydroxyphenylethyleneglycol [cytosol] ⇌ 3,4-dihydroxyphenylethyleneglycol [extracellular]
   MetaNetX MNXR94834

1786. MAR08095
   norepinephrine sulfate [cytosol] → norepinephrine sulfate [extracellular]
   MetaNetX MNXR102015

1787. MAR08101
   4-nitrophenyl-sulfate [cytosol] → 4-nitrophenyl-sulfate [extracellular]
   MetaNetX MNXR95041 Closed in the default model.

1788. MAR08103
   4-pyridoxate [cytosol] + ATP [cytosol] + H2O [cytosol] → 4-pyridoxate [extracellular] + ADP [cytosol] + H+ [cytosol] + Pi [cytosol]
   MetaNetX MNXR95053

1789. MAR08104
   5-alpha-dihydrotestosterone [cytosol] ⇌ 5-alpha-dihydrotestosterone [extracellular]
   MetaNetX MNXR95060

1790. MAR08154
   gal-glcnac-gal-globoside [cytosol] → gal-glcnac-gal-globoside [extracellular]
   MetaNetX MNXR99934 Closed in the default model.

1791. MAR08158
   sialyl(1,3)-sialyl(2,6)-galactosylgloboside [cytosol] ⇌ sialyl(1,3)-sialyl(2,6)-galactosylgloboside [extracellular]
   MetaNetX MNXR95280

1792. MAR08161
   sialyl(2,3)-sialyl(2,6)-galactosylgloboside [cytosol] ⇌ sialyl(2,3)-sialyl(2,6)-galactosylgloboside [extracellular]
   MetaNetX MNXR95282

1793. MAR08164
   disialylgalactosylgloboside [cytosol] ⇌ disialylgalactosylgloboside [extracellular]
   MetaNetX MNXR95286

1794. MAR08214
   digalactosylceramidesulfate [cytosol] → digalactosylceramidesulfate [extracellular]
   MetaNetX MNXR97461 Closed in the default model.

1795. MAR08223
   fucosyl-galactosylgloboside [cytosol] → fucosyl-galactosylgloboside [extracellular]
   MetaNetX MNXR99704 Closed in the default model.

1796. MAR08225
   acetyl-CoA [cytosol] ⇌ acetyl-CoA [Golgi apparatus]
   Genes: SLC33A1
   MetaNetX MNXR95223

1797. MAR08229
   9-O-acetylated-GD3 [cytosol] ⇌ 9-O-acetylated-GD3 [extracellular]
   MetaNetX MNXR102104

1798. MAR08231
   9-O-acetylated-GT3 [cytosol] ⇌ 9-O-acetylated-GT3 [extracellular]
   MetaNetX MNXR102106

1799. MAR08240
   sphinganine-1-phosphate [cytosol] ⇌ sphinganine-1-phosphate [extracellular]
   MetaNetX MNXR104482

1800. MAR08247
   sphingosylphosphorylcholine [cytosol] → sphingosylphosphorylcholine [extracellular]
   MetaNetX MNXR104479 Closed in the default model.

1801. MAR08253
   galgalgalthcrm heparan sulfate [cytosol] → galgalgalthcrm heparan sulfate [extracellular]
   MetaNetX MNXR99974 Closed in the default model.

1802. MAR08266
   fucacgalfucgalacglcgalgluside heparan sulfate [cytosol] → fucacgalfucgalacglcgalgluside heparan sulfate [extracellular]
   MetaNetX MNXR99685 Closed in the default model.

1803. MAR08270
   fucgalfucgalacglcgalgluside heparan sulfate [cytosol] → fucgalfucgalacglcgalgluside heparan sulfate [extracellular]
   MetaNetX MNXR99700 Closed in the default model.

1804. MAR08273
   glycolipid [cytosol] → glycolipid [extracellular]
   MetaNetX MNXR99678 Closed in the default model.

1805. MAR08283
   galfuc12gal14acglcgalgluside heparan sulfate [cytosol] → galfuc12gal14acglcgalgluside heparan sulfate [extracellular]
   MetaNetX MNXR99968 Closed in the default model.

1806. MAR08290
   type III A glycolipid [cytosol] → type III A glycolipid [extracellular]
   MetaNetX MNXR95237 Closed in the default model.

1807. MAR08297
   type IIIAb [cytosol] → type IIIAb [extracellular]
   MetaNetX MNXR95239 Closed in the default model.

1808. MAR08300
   galfucgalacglcgal14acglcgalgluside heparan sulfate [cytosol] → galfucgalacglcgal14acglcgalgluside heparan sulfate [extracellular]
   MetaNetX MNXR99970 Closed in the default model.

1809. MAR08304
   galgalfucfucgalacglcgalacglcgal14acglcgalgluside heparan sulfate [cytosol] → galgalfucfucgalacglcgalacglcgal14acglcgalgluside heparan sulfate [extracellular]
   MetaNetX MNXR99972 Closed in the default model.

1810. MAR08311
   fucfucfucgalacglc13galacglcgal14acglcgalgluside heparan sulfate [cytosol] ⇌ fucfucfucgalacglc13galacglcgal14acglcgalgluside heparan sulfate [extracellular]
   MetaNetX MNXR99694

1811. MAR08313
   fucfuc132galacglcgal14acglcgalgluside heparan sulfate [cytosol] → fucfuc132galacglcgal14acglcgalgluside heparan sulfate [extracellular]
   MetaNetX MNXR99692 Closed in the default model.

1812. MAR08315
   fucfucfucgalacglcgal14acglcgalgluside heparan sulfate [cytosol] → fucfucfucgalacglcgal14acglcgalgluside heparan sulfate [extracellular]
   MetaNetX MNXR99696 Closed in the default model.

1813. MAR08321
   IV3Neu5Ac,III4Fuc-Lc4Cer [cytosol] → IV3Neu5Ac,III4Fuc-Lc4Cer [extracellular]
   MetaNetX MNXR99686 Closed in the default model.

1814. MAR08324
   lacto-N-fucopentaosyl-III-ceramide [cytosol] → lacto-N-fucopentaosyl-III-ceramide [extracellular]
   MetaNetX MNXR99698 Closed in the default model.

1815. MAR08329
   3,8-LD1 [cytosol] ⇌ 3,8-LD1 [extracellular]
   MetaNetX MNXR95284

1816. MAR08336
   III3Fuc-nLc6Cer [cytosol] → III3Fuc-nLc6Cer [extracellular]
   MetaNetX MNXR99676 Closed in the default model.

1817. MAR08339
   VI3NeuAc-nLc6Cer [cytosol] → VI3NeuAc-nLc6Cer [extracellular]
   MetaNetX MNXR95293 Closed in the default model.

1818. MAR08340
   L-arabinose [cytosol] ⇌ L-arabinose [extracellular]

1819. MAR08343
   L-arabitol [cytosol] → L-arabitol [extracellular]
   MetaNetX MNXR95190

1820. MAR08374
   chitin-component [cytosol] → chitin-component [extracellular] Closed in the default model.

1821. MAR08408
   H2O2 [cytosol] ⇌ H2O2 [extracellular]
   MetaNetX MNXR98640

1822. MAR08420
   2,6-dimethylheptanoyl-carnitine [cytosol] → 2,6-dimethylheptanoyl-carnitine [extracellular]
   MetaNetX MNXR96433 Closed in the default model.

1823. MAR08520
   1-alkyl-2-lysoglycerol-3-phosphocholine [cytosol] ⇌ 1-alkyl-2-lysoglycerol-3-phosphocholine [extracellular]
   MetaNetX MNXR95650

1824. MAR08536
   tyramine-O-sulfate [cytosol] → tyramine-O-sulfate [extracellular]
   MetaNetX MNXR104983 Closed in the default model.

1825. MAR08567
   maltodecaose [cytosol] → maltodecaose [extracellular] Closed in the default model.

1826. MAR08586
   maltose [cytosol] ⇌ maltose [extracellular]
   Genes: SLC2A3
   MetaNetX MNXR101364

1827. MAR08593
   androsterone [cytosol] ⇌ androsterone [extracellular]
   MetaNetX MNXR95838

1828. MAR08595
   limonene [cytosol] ⇌ limonene [extracellular]
   MetaNetX MNXR101070